AGORA2 Sarcina nov ERR1203932: Urea cycle
Organism: Sarcina nov ERR1203932
3 reactions and 2 genes.

- L-Glutamate 5-semialdehyde => 1-Pyrroline-5-carboxylate + H2O + H+ in the cytosol. L-Glutamate 5-Semialdehyde Dehydratase (Spontaneous), no gene assigned.
- Carbamoyl phosphate + Ornithine <=> L-citrulline + H+ + phosphate in the cytosol. ornithine carbamoyltransferase (EC 2.1.3.3), encoded by ERR1203932.contigs.RAST.CDS.344.
- S-Adenosylmethioninamine + Putrescine => 5-Methylthioadenosine + H+ + Spermidine in the cytosol. Spermidine Synthase (EC 2.5.1.16), encoded by ERR1203932.contigs.RAST.CDS.665.